model_glucose_xylose (bioasp/seed2lp): Transport, Outer Membrane
Organism: Escherichia coli str. K-12 substr. MG1655
46 reactions and 24 genes.
The model file names no subsystems; reactions are grouped by the subsystem or pathway that their identifiers have in BiGG, VMH, KEGG or MetaCyc, so a group may be only a fragment of its pathway.

1. 1,4-alpha-D-glucan transport via diffusion (extracellular to periplasm) irreversible, EC 2.4.1.161
   1,4-alpha-D-glucan [extracellular space] => 1,4-alpha-D-glucan [periplasm]
   Genes: lamB [b4036]
   MetaNetX MNXR94694

2. N-acetylneuraminate transport via diffusion (extracellular to periplasm)
   N-Acetylneuraminate [extracellular space] <=> N-Acetylneuraminate [periplasm]
   Genes: nanC [b4311] or ompF [b0929] or ompC [b2215]
   Rhea 28994, 28993; MetaNetX MNXR95292

3. Adenosine transport via diffusion (extracellular to periplasm)
   Adenosine [extracellular space] <=> Adenosine [periplasm]
   Genes: tsx [b0411]
   MetaNetX MNXR95460

4. Adenosylcobalimin transport via ton system (extermal)
   Adenosylcobalamin [extracellular space] + H+ [periplasm] => Adenosylcobalamin [periplasm] + H+ [cytosol]
   Genes: btuB [b3966] and tonB [b1252] and exbD [b3005] and exbB [b3006]
   MetaNetX MNXR95472

5. Cobinamide transport via ton system (extermal)
   Cobinamide [extracellular space] + H+ [periplasm] => Cobinamide [periplasm] + H+ [cytosol]
   Genes: btuB [b3966] and tonB [b1252] and exbD [b3005] and exbB [b3006]
   MetaNetX MNXR96468

6. Cob(1)alamin transport via ton system (extermal)
   Cob(I)alamin [extracellular space] + H+ [periplasm] => Cob(I)alamin [periplasm] + H+ [cytosol]
   Genes: btuB [b3966] and tonB [b1252] and exbD [b3005] and exbB [b3006]
   MetaNetX MNXR96472

7. Chloramphenicol transport via TolC system
   Chloramphenicol [periplasm] + H+ [periplasm] => Chloramphenicol [extracellular space] + H+ [cytosol]
   Genes: (acrA [b0463] and acrB [b0462] and tolC [b3035]) or (acrA [b0463] and acrD [b2470] and tolC [b3035])
   MetaNetX MNXR96809

8. Coprogen transport via ton system (extracellular)
   Coprogen [extracellular space] + H+ [periplasm] => Coprogen [periplasm] + H+ [cytosol]
   Genes: fhuE [b1102] and tonB [b1252] and exbD [b3005] and exbB [b3006]
   MetaNetX MNXR96875

9. Deoxyadenosine transport via diffusion (extracellular to periplasm)
   Deoxyadenosine [extracellular space] <=> Deoxyadenosine [periplasm]
   Genes: tsx [b0411]
   MetaNetX MNXR97081

10. Copper transport out via proton antiport
   Cu+ [cytosol] + H+ [extracellular space] => Cu+ [extracellular space] + H+ [cytosol]
   Genes: cusC [b0572] and cusF [b0573] and cusB [b0574] and cusA [b0575]
   MetaNetX MNXR96953

11. Aerobactin secretion (to extracellular)
   Aerobactin minus Fe3 [periplasm] + H+ [periplasm] => Aerobactin minus Fe3 [extracellular space] + H+ [cytosol]
   MetaNetX MNXR95929

12. Aerobactin transport via ton system (extracellular)
   Aerobactin [extracellular space] + H+ [periplasm] => Aerobactin [periplasm] + H+ [cytosol]
   MetaNetX MNXR95930

13. Deoxycytidine transport via diffusion (extracellular to periplasm)
   Deoxycytidine [extracellular space] <=> Deoxycytidine [periplasm]
   Genes: tsx [b0411]
   MetaNetX MNXR97208

14. Fatty acid (dodecanoate) transport via facilitated irreversible diffusion (extracellular to periplasm)
   Dodecanoate (n-C12:0) [extracellular space] => Dodecanoate (n-C12:0) [periplasm]
   Genes: fadL [b2344]
   MetaNetX MNXR97211

15. Doxorubicin transport via TolC system
   Doxorubicin [periplasm] + H+ [periplasm] => Doxorubicin [extracellular space] + H+ [cytosol]
   Genes: (acrA [b0463] and acrB [b0462] and tolC [b3035]) or (acrA [b0463] and acrD [b2470] and tolC [b3035])
   MetaNetX MNXR97761

16. Deoxyuridine transport via diffusion (extracellular to periplasm)
   Deoxyuridine [extracellular space] <=> Deoxyuridine [periplasm]
   Genes: tsx [b0411]
   MetaNetX MNXR97819

17. Fusidic acid transport via TolC system
   Fusidic acid [periplasm] + H+ [periplasm] => Fusidic acid [extracellular space] + H+ [cytosol]
   Genes: (acrA [b0463] and acrB [b0462] and tolC [b3035]) or (acrA [b0463] and acrD [b2470] and tolC [b3035])
   MetaNetX MNXR99718

18. Ferric-dicitrate transport via ton system (extracellular)
   Fe(III)dicitrate [extracellular space] + H+ [periplasm] => Fe(III)dicitrate [periplasm] + H+ [cytosol]
   Genes: fecA [b4291] and tonB [b1252] and exbD [b3005] and exbB [b3006]
   MetaNetX MNXR99509

19. Ferric 2,3-dihydroxybenzoylserine transport via ton system (extracellular)
   Ferric 2,3-dihydroxybenzoylserine [extracellular space] + H+ [periplasm] => Ferric 2,3-dihydroxybenzoylserine [periplasm] + H+ [cytosol]
   Genes: (fiu [b0805] and tonB [b1252] and exbD [b3005] and exbB [b3006]) or (cirA [b2155] and tonB [b1252] and exbD [b3005] and exbB [b3006])
   MetaNetX MNXR99512

20. Glucose transport via diffusion (extracellular to periplasm)
   D-Glucose [extracellular space] => D-Glucose [periplasm]
   Genes: lamB [b4036]
   MetaNetX MNXR100188

21. Fe(III)hydroxamine transport via ton system (extracellular)
   Fe(III)hydroxamate [extracellular space] + H+ [periplasm] => Fe(III)hydroxamate [periplasm] + H+ [cytosol]
   Genes: fhuA [b0150] and tonB [b1252] and exbD [b3005] and exbB [b3006]
   MetaNetX MNXR99521

22. Guanine transport via diffusion (extracellular to periplasm)
   Guanine [extracellular space] <=> Guanine [periplasm]
   Genes: tsx [b0411]
   MetaNetX MNXR100465

23. Hexadecanoate transport via facilitated irreversible diffusion (extracellular to periplasm)
   Hexadecanoate (n-C16:0) [extracellular space] => Hexadecanoate (n-C16:0) [periplasm]
   Genes: fadL [b2344]
   Rhea 45257, 45256; MetaNetX MNXR99101

24. Hexadecenoate transport via facilitated irreversible diffusion (extracellular to periplasm)
   Hexadecenoate (n-C16:1) [extracellular space] => Hexadecenoate (n-C16:1) [periplasm]
   Genes: fadL [b2344]
   MetaNetX MNXR99102

25. Ferrichrome transport via ton system (extracellular)
   Ferrichrome [extracellular space] + H+ [periplasm] => Ferrichrome [periplasm] + H+ [cytosol]
   Genes: fhuA [b0150] and tonB [b1252] and exbD [b3005] and exbB [b3006]
   MetaNetX MNXR99537

26. Fe-enterobactin transport via ton system (extracellular)
   Fe-enterobactin [extracellular space] + H+ [periplasm] => Fe-enterobactin [periplasm] + H+ [cytosol]
   Genes: fepA [b0584] and tonB [b1252] and exbD [b3005] and exbB [b3006]
   MetaNetX MNXR99549

27. Ferroxamine transport via ton system (extracellular)
   Generic ferrioxamine-Fe-III [extracellular space] + H+ [periplasm] => Generic ferrioxamine-Fe-III [periplasm] + H+ [cytosol]
   Genes: fhuA [b0150] and tonB [b1252] and exbD [b3005] and exbB [b3006]
   MetaNetX MNXR143102

28. Inosine transport via diffusion (extracellular to periplasm)
   Inosine [extracellular space] <=> Inosine [periplasm]
   Genes: tsx [b0411]
   MetaNetX MNXR100849

29. Maltohexaose transport via diffusion (extracellular to periplasm) irreversible
   Maltohexaose [extracellular space] => Maltohexaose [periplasm]
   Genes: lamB [b4036]
   MetaNetX MNXR101354

30. MaltopentaoseMaltotriose transport via diffusion (extracellular to periplasm) irreversible
   Maltopentaose [extracellular space] => Maltopentaose [periplasm]
   Genes: lamB [b4036]
   MetaNetX MNXR101356

31. Maltotriose transport via diffusion (extracellular to periplasm) irreversible
   Maltotriose [extracellular space] => Maltotriose [periplasm]
   Genes: lamB [b4036]
   MetaNetX MNXR101359

32. MaltotetraoseMaltotriose transport via diffusion (extracellular to periplasm) irreversible
   Maltotetraose [extracellular space] => Maltotetraose [periplasm]
   Genes: lamB [b4036]
   MetaNetX MNXR101361

33. MaltoseMaltotriose transport via diffusion (extracellular to periplasm) irreversible
   Maltose [extracellular space] => Maltose [periplasm]
   Genes: lamB [b4036]
   Rhea 33173, 33172; MetaNetX MNXR101364

34. Minocycline transport via TolC system
   H+ [periplasm] + Minocycline [periplasm] => H+ [cytosol] + Minocycline [extracellular space]
   Genes: (acrA [b0463] and acrB [b0462] and tolC [b3035]) or (acrA [b0463] and acrD [b2470] and tolC [b3035])
   MetaNetX MNXR101583

35. Myo-inositol phosphate transport via diffusion (extracellular to periplasm)
   Myo-Inositol hexakisphosphate [extracellular space] => Myo-Inositol hexakisphosphate [periplasm]
   MetaNetX MNXR101585

36. Octadecanoate transport via facilitated irreversible diffusion (extracellular to periplasm)
   Octadecanoate (n-C18:0) [extracellular space] => Octadecanoate (n-C18:0) [periplasm]
   Genes: fadL [b2344]
   Rhea 39807, 39808; MetaNetX MNXR99109

37. Octadecenoate (n-C18:1) transport via facilitated irreversible diffusion (extracellular to periplasm)
   Octadecenoate (n-C18:1) [extracellular space] => Octadecenoate (n-C18:1) [periplasm]
   Genes: fadL [b2344]
   Rhea 33658, 33655; MetaNetX MNXR99110

38. Protoheme transport irreversible out via diffusion (periplasm to extracellular)
   Protoheme [periplasm] => Protoheme [extracellular space]
   MetaNetX MNXR102625

39. Tetradecanoate transport via facilitated irreversible diffusion (extracellular to periplasm)
   Tetradecanoate (n-C14:0) [extracellular space] => Tetradecanoate (n-C14:0) [periplasm]
   Genes: fadL [b2344]
   MetaNetX MNXR99092

40. Tetradecenoate transport via facilitated irreversible diffusion (extracellular to periplasm)
   Tetradecenoate (n-C14:1) [extracellular space] => Tetradecenoate (n-C14:1) [periplasm]
   Genes: fadL [b2344]
   MetaNetX MNXR99096

41. Tetracycline transport via TolC system
   H+ [periplasm] + Tetracycline [periplasm] => H+ [cytosol] + Tetracycline [extracellular space]
   Genes: (acrA [b0463] and acrB [b0462] and tolC [b3035]) or (acrA [b0463] and acrD [b2470] and tolC [b3035])
   MetaNetX MNXR104977

42. Uridine transport via diffusion (extracellular to periplasm)
   Uridine [extracellular space] <=> Uridine [periplasm]
   Genes: tsx [b0411]
   MetaNetX MNXR105165

43. Novobiocin transport via diffusion (extracellular to periplasm)
   Novobiocin [extracellular space] <=> Novobiocin [periplasm]
   Genes: none (spontaneous)
   Rhea 35178, 35176; MetaNetX MNXR102008

44. Novobiocin transport via TolC system
   H+ [periplasm] + Novobiocin [periplasm] => H+ [cytosol] + Novobiocin [extracellular space]
   Genes: (acrA [b0463] and acrB [b0462] and tolC [b3035]) or (acrA [b0463] and acrD [b2470] and tolC [b3035])
   MetaNetX MNXR102009

45. Rifampin transport via diffusion (extracellular to periplasm)
   Rifampin [extracellular space] <=> Rifampin [periplasm]
   Genes: none (spontaneous)
   Rhea 35234, 35231; MetaNetX MNXR104014

46. Rifampin transport via TolC system
   H+ [periplasm] + Rifampin [periplasm] => H+ [cytosol] + Rifampin [extracellular space]
   Genes: (acrA [b0463] and acrB [b0462] and tolC [b3035]) or (acrA [b0463] and acrD [b2470] and tolC [b3035])
   MetaNetX MNXR104015

Genes: lamB, nanC, ompF, ompC, tsx, btuB, tonB, exbD, exbB, acrA, acrB, tolC, acrD, fhuE, cusC, cusF, cusB, cusA, fadL, fecA, fiu, cirA, fhuA, fepA